Transport, extracellular in Streptococcus agalactiae BSU248 (part 2 of 3)
Subsystem of AGORA2 Streptococcus agalactiae BSU248, a genome-scale metabolic model of Streptococcus agalactiae BSU248, version 2.01. It holds 461 reactions and 131 genes.

- Deaminated Amiodarone Glucuronide (M14) [extracellular space] + H+ [extracellular space] => Deaminated Amiodarone Glucuronide (M14) [cytosol] + H+ [cytosol]. Glucuronate transport in via proton symport Deaminated Amiodarone Glucuronide (M14), no gene assigned.
- Deaminated Amiodarone (M5) [cytosol] => Deaminated Amiodarone (M5) [extracellular space]. beta-glucuronidase reaction product export Deaminated Amiodarone (M5), no gene assigned.
- Diacetyl [cytosol] + H+ [extracellular space] => Diacetyl [extracellular space] + H+ [cytosol]. diacetyl transport out via proton antiport, no gene assigned.
- meso-2,6-Diaminoheptanedioate [extracellular space] + ATP [cytosol] + H2O [cytosol] => meso-2,6-Diaminoheptanedioate [cytosol] + ADP [cytosol] + H+ [cytosol] + phosphate [cytosol]. M-diaminopimelic acid ABC transport, no gene assigned.
- Diclofenac Acyl Glucuronide [extracellular space] + H+ [extracellular space] => Diclofenac Acyl Glucuronide [cytosol] + H+ [cytosol]. Glucuronate transport in via proton symport Diclofenac Acyl Glucuronide, no gene assigned.
- Diclofenac [cytosol] => Diclofenac [extracellular space]. beta-glucuronidase reaction product export Diclofenac, no gene assigned.
- Di-N-Desethylamiodarone Glucuronide Conjugate (DDEA_Glc) [extracellular space] + H+ [extracellular space] => Di-N-Desethylamiodarone Glucuronide Conjugate (DDEA_Glc) [cytosol] + H+ [cytosol]. Glucuronate transport in via proton symport Di-N-Desethylamiodarone Glucuronide Conjugate (DDEA_Glc), no gene assigned.
- Di-N-Desethylamiodarone (DDEA) [cytosol] => Di-N-Desethylamiodarone (DDEA) [extracellular space]. beta-glucuronidase reaction product export Di-N-Desethylamiodarone (DDEA), no gene assigned.
- Desmethylastemozole Glucuronide [extracellular space] + H+ [extracellular space] => Desmethylastemozole Glucuronide [cytosol] + H+ [cytosol]. Glucuronate transport in via proton symport Desmethylastemozole Glucuronide, no gene assigned.
- Desmethylastemizole [cytosol] => Desmethylastemizole [extracellular space]. beta-glucuronidase reaction product export Desmethylastemizole, no gene assigned.
- ATP [cytosol] + Gemcitabine [extracellular space] + H2O [cytosol] => ADP [cytosol] + Gemcitabine [cytosol] + H+ [cytosol] + phosphate [cytosol]. Gemcitabine (2,2-difluorodeoxycytidine) Purine nucleoside ABC transporter, encoded by 1105279.3.1335_23.peg or 1105279.3.1341_22.peg or 1105279.3.1342_23.peg or 1105279.3.1343_24.peg or 1105279.3.1344_25.peg.
- 2,2-Difluorodeoxyuridine [cytosol] => 2,2-Difluorodeoxyuridine [extracellular space]. 2,2-Difluorodeoxyuridine export, encoded by 1105279.3.1335_23.peg or 1105279.3.1341_22.peg or 1105279.3.1342_23.peg or 1105279.3.1343_24.peg or 1105279.3.1344_25.peg.
- Digoxin 16-Glucuronide [extracellular space] + H+ [extracellular space] => Digoxin 16-Glucuronide [cytosol] + H+ [cytosol]. Glucuronate transport in via proton symport Digoxin 16-Glucuronide, no gene assigned.
- Digoxin [cytosol] => Digoxin [extracellular space]. beta-glucuronidase reaction product export Digoxin, no gene assigned.
- Deleobuvir Glucuronide [extracellular space] + H+ [extracellular space] => Deleobuvir Glucuronide [cytosol] + H+ [cytosol]. Glucuronate transport in via proton symport Deleobuvir Glucuronide, no gene assigned.
- Deleobuvir [cytosol] => Deleobuvir [extracellular space]. beta-glucuronidase reaction product export Deleobuvir, no gene assigned.
- 5-O-Desmethyl Donepezil [cytosol] => 5-O-Desmethyl Donepezil [extracellular space]. beta-glucuronidase reaction product export 5-O-Desmethyl Donepezil, no gene assigned.
- 6-O-Desmethyldonepezil [cytosol] => 6-O-Desmethyldonepezil [extracellular space]. beta-glucuronidase reaction product export 6-O-Desmethyldonepezil, no gene assigned.
- Donepezil Metabolite M11 [extracellular space] + H+ [extracellular space] => Donepezil Metabolite M11 [cytosol] + H+ [cytosol]. Glucuronate transport in via proton symport Donepezil Metabolite M11, no gene assigned.
- Donepezil Metabolite M12 [extracellular space] + H+ [extracellular space] => Donepezil Metabolite M12 [cytosol] + H+ [cytosol]. Glucuronate transport in via proton symport Donepezil Metabolite M12, no gene assigned.
- Donepezil Metabolite M13 [extracellular space] + H+ [extracellular space] => Donepezil Metabolite M13 [cytosol] + H+ [cytosol]. Glucuronate transport in via proton symport Donepezil Metabolite M13, no gene assigned.
- Donepezil Metabolite M14 [extracellular space] + H+ [extracellular space] => Donepezil Metabolite M14 [cytosol] + H+ [cytosol]. Glucuronate transport in via proton symport Donepezil Metabolite M14, no gene assigned.
- Donepezil Metabolite M9 [cytosol] => Donepezil Metabolite M9 [extracellular space]. beta-glucuronidase reaction product export Donepezil Metabolite M9, no gene assigned.
- Etravarine Dihydroxylated Glucuronide [extracellular space] + H+ [extracellular space] => Etravarine Dihydroxylated Glucuronide [cytosol] + H+ [cytosol]. Glucuronate transport in via proton symport Etravarine Dihydroxylated Glucuronide, no gene assigned.
- Etravarine Dihydroxylated (M4, M5, M6) [cytosol] => Etravarine Dihydroxylated (M4, M5, M6) [extracellular space]. beta-glucuronidase reaction product export Etravarine Dihydroxylated (M4  M5  M6), no gene assigned.
- Dihydroxyvoriconazole Glucuronide [extracellular space] + H+ [extracellular space] => Dihydroxyvoriconazole Glucuronide [cytosol] + H+ [cytosol]. Glucuronate transport in via proton symport Dihydroxyvoriconazole Glucuronide, no gene assigned.
- Dihydroxyvoriconazole [cytosol] => Dihydroxyvoriconazole [extracellular space]. beta-glucuronidase reaction product export Dihydroxyvoriconazole, no gene assigned.
- ATP [cytosol] + 2-deoxy-D-ribose [extracellular space] + H2O [cytosol] => ADP [cytosol] + 2-deoxy-D-ribose [cytosol] + H+ [cytosol] + phosphate [cytosol]. Deoxyribose transport via ABC system, encoded by SAG0095_RS117910 and SAG0095_RS117920 and SAG0095_RS117915 and SAG0095_RS117925.
- Dextrorphan O-Glucuronide [extracellular space] + H+ [extracellular space] => Dextrorphan O-Glucuronide [cytosol] + H+ [cytosol]. Glucuronate transport in via proton symport Dextrorphan O-Glucuronide, no gene assigned.
- Dextrorphan [cytosol] => Dextrorphan [extracellular space]. beta-glucuronidase reaction product export Dextrorphan, no gene assigned.
- H+ [extracellular space] + D-lactate [extracellular space] <=> H+ [cytosol] + D-lactate [cytosol]. D-Lactate Transport via Proton Symport, no gene assigned.
- Efavirenz Glucuronide [extracellular space] + H+ [extracellular space] => Efavirenz Glucuronide [cytosol] + H+ [cytosol]. Glucuronate transport in via proton symport Efavirenz Glucuronide, no gene assigned.
- Efavirenz [cytosol] => Efavirenz [extracellular space]. beta-glucuronidase reaction product export Efavirenz, no gene assigned.
- Eltrombopag Glucuronide (M2) [extracellular space] + H+ [extracellular space] => Eltrombopag Glucuronide (M2) [cytosol] + H+ [cytosol]. Glucuronate transport in via proton symport Eltrombopag Glucuronide (M2), no gene assigned.
- Eltrombopag M3 (Glucuronide Conjugate) [extracellular space] + H+ [extracellular space] => Eltrombopag M3 (Glucuronide Conjugate) [cytosol] + H+ [cytosol]. Glucuronate transport in via proton symport Eltrombopag M3 (Glucuronide Conjugate), no gene assigned.
- Eltrombopag M4 (Glucuronide Conjugate) [extracellular space] + H+ [extracellular space] => Eltrombopag M4 (Glucuronide Conjugate) [cytosol] + H+ [cytosol]. Glucuronate transport in via proton symport Eltrombopag M4 (Glucuronide Conjugate), no gene assigned.
- Eltrombopag [cytosol] => Eltrombopag [extracellular space]. beta-glucuronidase reaction product export Eltrombopag, no gene assigned.
- Estradiol c [cytosol] => Estradiol c [extracellular space]. beta-glucuronidase reaction product export estradiol, no gene assigned.
- Estriol c [cytosol] => Estriol c [extracellular space]. beta-glucuronidase reaction product export estriol, no gene assigned.
- Estrone cytosol [cytosol] => Estrone cytosol [extracellular space]. beta-glucuronidase reaction product export estrone, no gene assigned.
- Ethanol [extracellular space] + H+ [extracellular space] <=> Ethanol [cytosol] + H+ [cytosol]. ethanol reversible transport via proton symport, no gene assigned.
- Ezetimibe Glucuronide [extracellular space] + H+ [extracellular space] => Ezetimibe Glucuronide [cytosol] + H+ [cytosol]. Glucuronate transport in via proton symport Ezetimibe Glucuronide, no gene assigned.
- Ezetimibe [cytosol] => Ezetimibe [extracellular space]. beta-glucuronidase reaction product export Ezetimibe, no gene assigned.
- ATP [cytosol] + Fe2+ [extracellular space] + H2O [cytosol] => ADP [cytosol] + Fe2+ [cytosol] + H+ [cytosol] + phosphate [cytosol]. iron (II) transport via ABC system, no gene assigned.
- ATP [cytosol] + Fe3+ [extracellular space] + H2O [cytosol] => ADP [cytosol] + Fe3+ [cytosol] + H+ [cytosol] + phosphate [cytosol]. iron (III) transport via ABC system (EC 3.6.3.30), no gene assigned.
- ATP [cytosol] + Ferrichrome [extracellular space] + H2O [cytosol] => ADP [cytosol] + Ferrichrome [cytosol] + H+ [cytosol] + phosphate [cytosol]. Ferrichrome transport via ABC module, encoded by unknown genes and SAG0095_RS111215) or ((SAG0095_RS111225 or SAG0095_RS119715) and unknown genes.
- ATP [cytosol] + 2 Citrate [extracellular space] + Fe3+ [extracellular space] + H2O [cytosol] => ADP [cytosol] + 2 Citrate [cytosol] + Fe3+ [cytosol] + H+ [cytosol] + phosphate [cytosol]. iron (III) dicitrate transport via ABC system, encoded by SAG0095_RS111230.
- Formate [extracellular space] <=> Formate [cytosol]. formate transport via diffusion, no gene assigned.
- D-Fructose [extracellular space] + Phosphoenolpyruvate [cytosol] => D-Fructose 1-phosphate [cytosol] + Pyruvate [cytosol]. D-fructose transport via PEP:Pyr PTS, encoded by SAG0095_RS115260 and (SAG0095_RS112070 or SAG0095_RS119970) and unknown gene and SAG0095_RS119970 and SAG0095_RS119970.
- fluvstatin-glucuronide [extracellular space] + H+ [extracellular space] => fluvstatin-glucuronide [cytosol] + H+ [cytosol]. Glucuronate transport in via proton symport fluvstatin-glucuronide, no gene assigned.
- des-isopropyl-dihydro-fluvastatin-tetranor-glucuronide [extracellular space] + H+ [extracellular space] => des-isopropyl-dihydro-fluvastatin-tetranor-glucuronide [cytosol] + H+ [cytosol]. Glucuronate transport in via proton symport des-isopropyl-dihydro-fluvastatin-tetranor-glucuronide, no gene assigned.
- des-isopropyl-dihydro-fluvastatin-tetranor [cytosol] => des-isopropyl-dihydro-fluvastatin-tetranor [extracellular space]. beta-glucuronidase reaction product export des-isopropyl-dihydro-fluvastatin-tetranor, no gene assigned.
- fluvastatin [cytosol] => fluvastatin [extracellular space]. beta-glucuronidase reaction product export fluvastatin, no gene assigned.
- galactitol [extracellular space] + Phosphoenolpyruvate [cytosol] => Galactitol 1-phosphate [cytosol] + Pyruvate [cytosol]. Galactitol transport via PEP:Pyr PTS, encoded by (SAG0095_RS118655 or SAG0095_RS118680) and SAG0095_RS118665 and unknown gene and (SAG0095_RS118675 or SAG0095_RS112400 or SAG0095_RS118660) and SAG0095_RS115260.
- ATP [cytosol] + D-Galactose [extracellular space] + H2O [cytosol] => ADP [cytosol] + D-Galactose [cytosol] + H+ [cytosol] + phosphate [cytosol]. D-galactose transport via ABC system (EC 3.6.3.17), no gene assigned.
- D-Glucosamine [extracellular space] + Phosphoenolpyruvate [cytosol] => D-Glucosamine 6-phosphate [cytosol] + Pyruvate [cytosol]. D-glucosamine transport via PEP:Pyr PTS, encoded by SAG0095_RS115260 and unknown gene.
- ATP [cytosol] + gamma-butyrobetaine [extracellular space] + H2O [cytosol] => ADP [cytosol] + gamma-butyrobetaine [cytosol] + H+ [cytosol] + phosphate [cytosol]. gbbtn[c] ABC transport, encoded by SAG0095_RS112360 and SAG0095_RS112365 and SAG0095_RS112360.
- glucuronide-conjugate of 3-methoxy-acetaminophen [extracellular space] + H+ [extracellular space] => glucuronide-conjugate of 3-methoxy-acetaminophen [cytosol] + H+ [cytosol]. Glucuronate transport in via proton symport glucuronide-conjugate of 3-methoxy-acetaminophen, no gene assigned.
- D-glucuronate [extracellular space] + H+ [extracellular space] <=> D-glucuronate [cytosol] + H+ [cytosol]. glucuronate transport in via proton symport, no gene assigned.
- ATP [cytosol] + D-glucose [extracellular space] + H2O [cytosol] => ADP [cytosol] + D-glucose [cytosol] + H+ [cytosol] + phosphate [cytosol]. D-glucose transport via ABC system (EC 3.6.3.17), encoded by unknown genes and SAG0095_RS118635) or SAG0095_RS112685.
- D-glucose [extracellular space] + Phosphoenolpyruvate [cytosol] => D-Glucose 6-phosphate [cytosol] + Pyruvate [cytosol]. D-glucose transport via PEP:Pyr PTS, encoded by (SAG0095_RS115260 and unknown genes or (SAG0095_RS112850 and SAG0095_RS112850).
- ATP [cytosol] + L-glutamine [extracellular space] + H2O [cytosol] => ADP [cytosol] + L-glutamine [cytosol] + H+ [cytosol] + phosphate [cytosol]. L-glutamine transport via ABC system (EC 3.6.3.21), encoded by 1105279.3.442_24.peg.
- Galantamine Glucuronide [extracellular space] + H+ [extracellular space] => Galantamine Glucuronide [cytosol] + H+ [cytosol]. Glucuronate transport in via proton symport Galantamine Glucuronide, no gene assigned.
- Galantamine [cytosol] => Galantamine [extracellular space]. beta-glucuronidase reaction product export Galantamine, no gene assigned.
- L-glutamate [extracellular space] + H+ [extracellular space] <=> L-glutamate [cytosol] + H+ [cytosol]. L-glutamate transport via proton symport, reversible, no gene assigned.
- ATP [cytosol] + Glycyl-L-asparagine [extracellular space] + H2O [cytosol] => ADP [cytosol] + Glycyl-L-asparagine [cytosol] + H+ [cytosol] + phosphate [cytosol]. Glycyl-L-asparagine transport via ABC system, encoded by SAG0095_RS120565 or (SAG0095_RS118850 or SAG0095_RS120555) or (SAG0095_RS118855 or SAG0095_RS120560) or (SAG0095_RS111075 or SAG0095_RS120545).
- ATP [cytosol] + Glycyl-L-aspartate [extracellular space] + H2O [cytosol] => ADP [cytosol] + Glycyl-L-aspartate [cytosol] + H+ [cytosol] + phosphate [cytosol]. Glycyl-L-aspartate transport via ABC system, encoded by SAG0095_RS120565 or (SAG0095_RS118850 or SAG0095_RS120555) or (SAG0095_RS120560 or SAG0095_RS118855) or (SAG0095_RS111075 or SAG0095_RS120545).
- ATP [cytosol] + glycine betaine [extracellular space] + H2O [cytosol] => ADP [cytosol] + glycine betaine [cytosol] + H+ [cytosol] + phosphate [cytosol]. Glycine betaine transport via ABC system, encoded by (SAG0095_RS112360 and SAG0095_RS112360 and SAG0095_RS112365) or SAG0095_RS116530 or SAG0095_RS0110860 or SAG0095_RS112365.
- glycine betaine [extracellular space] + H+ [extracellular space] <=> glycine betaine [cytosol] + H+ [cytosol]. Glycine betaine transport via proton symport, reversible, encoded by SAG0095_RS111720.
- Glycerol 3-phosphate [extracellular space] + H+ [extracellular space] <=> Glycerol 3-phosphate [cytosol] + H+ [cytosol]. glycerol-3-phosphate transport in via proton symport, encoded by WP_000914221.1 or SAG0095_RS119190.
- ATP [cytosol] + Gly-Cys [extracellular space] + H2O [cytosol] => ADP [cytosol] + Gly-Cys [cytosol] + H+ [cytosol] + phosphate [cytosol]. Gly-Cys ABC transporter, encoded by SAG0095_RS120565 or (SAG0095_RS118850 or SAG0095_RS120555) or (SAG0095_RS120560 or SAG0095_RS118855) or (SAG0095_RS120545 or SAG0095_RS111075).
- Glycerol [cytosol] <=> Glycerol [extracellular space]. Glycerol Transport via Channel, encoded by SAG0095_RS117540 or SAG0095_RS113240 or QOR44_RS01580 [WP_000350763.1].
- ATP [cytosol] + Glycyl-L-glutamine [extracellular space] + H2O [cytosol] => ADP [cytosol] + Glycyl-L-glutamine [cytosol] + H+ [cytosol] + phosphate [cytosol]. Glycyl-L-glutamine transport via ABC system, encoded by SAG0095_RS120565 or (SAG0095_RS120555 or SAG0095_RS118850) or (SAG0095_RS118855 or SAG0095_RS120560) or (SAG0095_RS120545 or SAG0095_RS111075).
- ATP [cytosol] + Glycyl-L-glutamate [extracellular space] + H2O [cytosol] => ADP [cytosol] + Glycyl-L-glutamate [cytosol] + H+ [cytosol] + phosphate [cytosol]. Glycyl-L-glutamate transport via ABC system, encoded by SAG0095_RS120565 or (SAG0095_RS120555 or SAG0095_RS118850) or (SAG0095_RS120560 or SAG0095_RS118855) or (SAG0095_RS111075 or SAG0095_RS120545).
- Glycylleucine [extracellular space] + H+ [extracellular space] => Glycylleucine [cytosol] + H+ [cytosol]. Transport of Glycylleucine by the Apical Pept1 Amino Acid Transporters, encoded by SAG0095_RS120565 or (SAG0095_RS120555 or SAG0095_RS118850) or (SAG0095_RS120560 or SAG0095_RS118855) or (SAG0095_RS111075 or SAG0095_RS120545).
- ATP [cytosol] + Glycyl-L-methionine [extracellular space] + H2O [cytosol] => ADP [cytosol] + Glycyl-L-methionine [cytosol] + H+ [cytosol] + phosphate [cytosol]. Glycyl-L-methionine transport via ABC system, encoded by SAG0095_RS120565 or (SAG0095_RS120555 or SAG0095_RS118850) or (SAG0095_RS118855 or SAG0095_RS120560) or (SAG0095_RS111075 or SAG0095_RS120545).
- ATP [cytosol] + Glycylphenylalanine [extracellular space] + H2O [cytosol] => ADP [cytosol] + Glycylphenylalanine [cytosol] + H+ [cytosol] + phosphate [cytosol]. Glycyl-L-phenylalanine transport via ABC system, encoded by SAG0095_RS120565 or (SAG0095_RS120555 or SAG0095_RS118850) or (SAG0095_RS118855 or SAG0095_RS120560) or (SAG0095_RS120545 or SAG0095_RS111075).
- ATP [cytosol] + Glycylproline [extracellular space] + H2O [cytosol] => ADP [cytosol] + Glycylproline [cytosol] + H+ [cytosol] + phosphate [cytosol]. Glycyl-L-proline transport via ABC system, encoded by SAG0095_RS120565 or (SAG0095_RS118850 or SAG0095_RS120555) or (SAG0095_RS118855 or SAG0095_RS120560) or (SAG0095_RS120545 or SAG0095_RS111075).
- ATP [cytosol] + Glycyl-L-tyrosine [extracellular space] + H2O [cytosol] => ADP [cytosol] + Glycyl-L-tyrosine [cytosol] + H+ [cytosol] + phosphate [cytosol]. Glycyl-L-tyrosine transport via ABC system, encoded by SAG0095_RS120565 or (SAG0095_RS118850 or SAG0095_RS120555) or (SAG0095_RS118855 or SAG0095_RS120560) or (SAG0095_RS111075 or SAG0095_RS120545).
- Gemfibrozil 1-O-Beta-Glucuronide [extracellular space] + H+ [extracellular space] => Gemfibrozil 1-O-Beta-Glucuronide [cytosol] + H+ [cytosol]. Glucuronate transport in via proton symport Gemfibrozil 1-O-Beta-Glucuronide, no gene assigned.
- M3 Glucuronide [extracellular space] + H+ [extracellular space] => M3 Glucuronide [cytosol] + H+ [cytosol]. Glucuronate transport in via proton symport M3 Glucuronide, no gene assigned.
- Gemfibrozil M3 (Benzoic Acid Metabolite) [cytosol] => Gemfibrozil M3 (Benzoic Acid Metabolite) [extracellular space]. beta-glucuronidase reaction product export Gemfibrozil M3 (Benzoic Acid Metabolite), no gene assigned.
- M2 Glucuronide [extracellular space] + H+ [extracellular space] => M2 Glucuronide [cytosol] + H+ [cytosol]. Glucuronate transport in via proton symport M2 Glucuronide, no gene assigned.
- Gemfibrozil M2 (Benzyl Alcohol Metabolite) [cytosol] => Gemfibrozil M2 (Benzyl Alcohol Metabolite) [extracellular space]. beta-glucuronidase reaction product export Gemfibrozil M2 (Benzyl Alcohol Metabolite), no gene assigned.
- M1 Glucuronide [extracellular space] + H+ [extracellular space] => M1 Glucuronide [cytosol] + H+ [cytosol]. Glucuronate transport in via proton symport M1 Glucuronide, no gene assigned.
- Gemfibrozil M1 (4-Ring Hydroxylated Metabolite) [cytosol] => Gemfibrozil M1 (4-Ring Hydroxylated Metabolite) [extracellular space]. beta-glucuronidase reaction product export Gemfibrozil M1 (4-Ring Hydroxylated Metabolite), no gene assigned.
- Gemfibrozil [cytosol] => Gemfibrozil [extracellular space]. beta-glucuronidase reaction product export Gemfibrozil, no gene assigned.
- glucuronide-thiomethyl-acetaminophen conjugate [extracellular space] + H+ [extracellular space] => glucuronide-thiomethyl-acetaminophen conjugate [cytosol] + H+ [cytosol]. Glucuronate transport in via proton symport glucuronide-thiomethyl-acetaminophen conjugate, no gene assigned.
- H2O [extracellular space] <=> H2O [cytosol]. H2O Transport via Diffusion, no gene assigned.
- ATP [cytosol] + H2O [cytosol] + Protoheme [extracellular space] => ADP [cytosol] + H+ [cytosol] + Protoheme [cytosol] + phosphate [cytosol]. Heme transport via ABC system (EC 3.6.3.41), no gene assigned.
- L-histidine [cytosol] <=> L-histidine [extracellular space]. Transport of L-Histidine by Y+ Transporter, encoded by 1105279.3.455_16.peg.
- 4-Amino-5-hydroxymethyl-2-methylpyrimidine [extracellular space] + ATP [cytosol] + H2O [cytosol] => 4-Amino-5-hydroxymethyl-2-methylpyrimidine [cytosol] + ADP [cytosol] + H+ [cytosol] + phosphate [cytosol]. Hydroxymethylpyrimidine transport via ABC, encoded by 1105279.3.1504.peg.
- H+ [extracellular space] + Hesperetin 3,7-Diglucuronide [extracellular space] => H+ [cytosol] + Hesperetin 3,7-Diglucuronide [cytosol]. Glucuronate transport in via proton symport Hesperetin 3 7-Diglucuronide, no gene assigned.
- H+ [extracellular space] + Hesperetin 3-O-Glucuronide 7-Sulfate [extracellular space] => H+ [cytosol] + Hesperetin 3-O-Glucuronide 7-Sulfate [cytosol]. Glucuronate transport in via proton symport Hesperetin 3-O-Glucuronide 7-Sulfate, no gene assigned.
- Hesperetin 3-O-Sulfate [cytosol] => Hesperetin 3-O-Sulfate [extracellular space]. beta-glucuronidase reaction product export Hesperetin 3-O-Sulfate, no gene assigned.
- H+ [extracellular space] + Hesperetin 7-O-Glucuronide 3-Sulfate [extracellular space] => H+ [cytosol] + Hesperetin 7-O-Glucuronide 3-Sulfate [cytosol]. Glucuronate transport in via proton symport Hesperetin 7-O-Glucuronide 3-Sulfate, no gene assigned.
- Hesperetin 7-O-Sulfate [cytosol] => Hesperetin 7-O-Sulfate [extracellular space]. beta-glucuronidase reaction product export Hesperetin 7-O-Sulfate, no gene assigned.
- Hesperetin [cytosol] => Hesperetin [extracellular space]. beta-glucuronidase reaction product export Hesperetin, no gene assigned.
- H+ [extracellular space] + ibuprofen acyl glucuronide [extracellular space] => H+ [cytosol] + ibuprofen acyl glucuronide [cytosol]. Glucuronate transport in via proton symport ibuprofen acyl glucuronide, no gene assigned.
- ibuprofen-S [cytosol] => ibuprofen-S [extracellular space]. beta-glucuronidase reaction product export ibuprofen-S, no gene assigned.
- ATP [cytosol] + H2O [cytosol] + L-isoleucine [extracellular space] => ADP [cytosol] + H+ [cytosol] + L-isoleucine [cytosol] + phosphate [cytosol]. L-isoleucine transport via ABC system, encoded by 1105279.3.688_24.peg or 1105279.3.689_25.peg or 1105279.3.690_26.peg or 1105279.3.691_23.peg or 1105279.3.692_22.peg.
- H+ [extracellular space] + L-isoleucine [extracellular space] <=> H+ [cytosol] + L-isoleucine [cytosol]. L-isoleucine reversible transport via proton symport, encoded by SAG0095_RS117610 or SAG0095_RS120325.
- L-isoleucine [extracellular space] + Sodium [extracellular space] => L-isoleucine [cytosol] + Sodium [cytosol]. Transport of L-Isoleucine  via Sodium Symport, encoded by 1105279.3.743_27.peg.
- H+ [extracellular space] + Indomethacin Glucuronide [extracellular space] => H+ [cytosol] + Indomethacin Glucuronide [cytosol]. Glucuronate transport in via proton symport Indomethacin Glucuronide, no gene assigned.
- Indomethacin [cytosol] => Indomethacin [extracellular space]. beta-glucuronidase reaction product export Indomethacin, no gene assigned.
- H+ [extracellular space] + Indanyl Glucuronide M1 [extracellular space] => H+ [cytosol] + Indanyl Glucuronide M1 [cytosol]. Glucuronate transport in via proton symport Indanyl Glucuronide M1, no gene assigned.
- Indinavir [cytosol] => Indinavir [extracellular space]. beta-glucuronidase reaction product export Indinavir, no gene assigned.
- H+ [extracellular space] + Isosorbide 5-Mononitrate 2-Beta-D-Glucuronide [extracellular space] => H+ [cytosol] + Isosorbide 5-Mononitrate 2-Beta-D-Glucuronide [cytosol]. Glucuronate transport in via proton symport Isosorbide 5-Mononitrate 2-Beta-D-Glucuronide, no gene assigned.
- Isosorbide 5-Mononitrate [cytosol] => Isosorbide 5-Mononitrate [extracellular space]. beta-glucuronidase reaction product export Isosorbide 5-Mononitrate, no gene assigned.
- H+ [extracellular space] + Ketoprofen Glucuronide [extracellular space] => H+ [cytosol] + Ketoprofen Glucuronide [cytosol]. Glucuronate transport in via proton symport Ketoprofen Glucuronide, no gene assigned.
- Ketoprofen (2-(3-Benzoylphenyl)Propionic Acid) [cytosol] => Ketoprofen (2-(3-Benzoylphenyl)Propionic Acid) [extracellular space]. beta-glucuronidase reaction product export Ketoprofen (2-(3-Benzoylphenyl)Propionic Acid), no gene assigned.
- ATP [cytosol] + H2O [cytosol] + L-leucine [extracellular space] => ADP [cytosol] + H+ [cytosol] + L-leucine [cytosol] + phosphate [cytosol]. L-leucine transport via ABC system, encoded by 1105279.3.688_24.peg or 1105279.3.689_25.peg or 1105279.3.690_26.peg or 1105279.3.691_23.peg or 1105279.3.692_22.peg.
- H+ [extracellular space] + L-leucine [extracellular space] <=> H+ [cytosol] + L-leucine [cytosol]. L-leucine reversible transport via proton symport, encoded by SAG0095_RS117610 or SAG0095_RS120325.
- L-leucine [extracellular space] + Sodium [extracellular space] => L-leucine [cytosol] + Sodium [cytosol]. Transport of L-Leucine via Sodium Symport, encoded by 1105279.3.743_27.peg.
- Losartan-E3174/ losartan-M6 [cytosol] => Losartan-E3174/ losartan-M6 [extracellular space]. beta-glucuronidase reaction product export Losartan-E3174/ losartan-M6, no gene assigned.
- H+ [extracellular space] + Losartan-N1-glucuronide [extracellular space] => H+ [cytosol] + Losartan-N1-glucuronide [cytosol]. Glucuronate transport in via proton symport Losartan-N1-glucuronide, no gene assigned.
- H+ [extracellular space] + Losartan-M4 (glucuronide derivative) [extracellular space] => H+ [cytosol] + Losartan-M4 (glucuronide derivative) [cytosol]. Glucuronate transport in via proton symport Losartan-M4 (glucuronide derivative), no gene assigned.
- H+ [extracellular space] + Losartan-N2-glucuronide / Losartan-M7 [extracellular space] => H+ [cytosol] + Losartan-N2-glucuronide / Losartan-M7 [cytosol]. Glucuronate transport in via proton symport Losartan-N2-glucuronide / Losartan-M7, no gene assigned.
- Losartan [cytosol] => Losartan [extracellular space]. beta-glucuronidase reaction product export Losartan, no gene assigned.
- H+ [extracellular space] + L-lysine [extracellular space] <=> H+ [cytosol] + L-lysine [cytosol]. L-lysine reversible transport via proton symport, encoded by 1105279.3.145_25.peg.
- H+ [extracellular space] + L-lactate [extracellular space] <=> H+ [cytosol] + L-lactate [cytosol]. L-Lactate Reversible Transport via Proton Symport, no gene assigned.
- ATP [cytosol] + H2O [cytosol] + Maltohexaose [extracellular space] => ADP [cytosol] + H+ [cytosol] + Maltohexaose [cytosol] + phosphate [cytosol]. maltohexaose transport via ABC system, encoded by SAG0095_RS119165 or SAG0095_RS119160 or SAG0095_RS119170.
- ATP [cytosol] + H2O [cytosol] + maltotriose [extracellular space] => ADP [cytosol] + H+ [cytosol] + maltotriose [cytosol] + phosphate [cytosol]. Maltotriose transport via ABC system (EC 3.6.3), encoded by SAG0095_RS119165 and unknown gene and SAG0095_RS119160 and SAG0095_RS119170.
- ATP [cytosol] + H2O [cytosol] + Maltose [extracellular space] => ADP [cytosol] + H+ [cytosol] + Maltose [cytosol] + phosphate [cytosol]. maltose transport via ABC system (EC 3.6.3.19), encoded by (SAG0095_RS118635 and unknown genes or SAG0095_RS112685 or (SAG0095_RS119165 and SAG0095_RS119170 and SAG0095_RS119160).
- Maltose [extracellular space] + Phosphoenolpyruvate [cytosol] => Maltose 6-phosphate [cytosol] + Pyruvate [cytosol]. maltose transport via PEP:Pyr PTS, encoded by SAG0095_RS115260 and SAG0095_RS112850 and SAG0095_RS112850 and unknown gene.
- ATP [cytosol] + H2O [cytosol] + mannotriose (beta-1,4) [extracellular space] => ADP [cytosol] + H+ [cytosol] + mannotriose (beta-1,4) [cytosol] + phosphate [cytosol]. mannotriose transport via ABC transporter, no gene assigned.
- D-Mannose [extracellular space] + Phosphoenolpyruvate [cytosol] => D-Mannose 6-phosphate [cytosol] + Pyruvate [cytosol]. D-mannose transport via PEP:Pyr PTS, encoded by (SAG0095_RS112805 or SAG0095_RS113625) or (SAG0095_RS115260 and SAG0095_RS113630 and SAG0095_RS113635 and unknown gene and SAG0095_RS113635).
- H+ [extracellular space] + Midazolam-Glucuronide [extracellular space] => H+ [cytosol] + Midazolam-Glucuronide [cytosol]. Glucuronate transport in via proton symport Midazolam-glucuronide, no gene assigned.
- H+ [extracellular space] + Midazolam Glucuronide [extracellular space] => H+ [cytosol] + Midazolam Glucuronide [cytosol]. Glucuronate transport in via proton symport Midazolam Glucuronide, no gene assigned.
- Midazolam [cytosol] => Midazolam [extracellular space]. beta-glucuronidase reaction product export Midazolam, no gene assigned.
- ATP [cytosol] + H2O [cytosol] + L-methionyl-L-alanine [extracellular space] => ADP [cytosol] + H+ [cytosol] + L-methionyl-L-alanine [cytosol] + phosphate [cytosol]. L-methionyl-L-alanine transport via ABC system, encoded by SAG0095_RS120565 or (SAG0095_RS120555 or SAG0095_RS118850) or (SAG0095_RS118855 or SAG0095_RS120560) or (SAG0095_RS120545 or SAG0095_RS111075).
- ATP [cytosol] + H2O [cytosol] + D-Methionine [extracellular space] => ADP [cytosol] + H+ [cytosol] + D-Methionine [cytosol] + phosphate [cytosol]. D-methionine transport via ABC system, encoded by (SAG0095_RS115480 or SAG0095_RS117600) and unknown gene and (SAG0095_RS115475 or SAG0095_RS117585 or SAG0095_RS111035).
- ATP [cytosol] + H2O [cytosol] + L-Methionine Sulfoxide [extracellular space] => ADP [cytosol] + H+ [cytosol] + L-Methionine Sulfoxide [cytosol] + phosphate [cytosol]. L-methionine S-oxide transport via ABC system, encoded by (SAG0095_RS117585 or SAG0095_RS115475 or SAG0095_RS111035) and unknown gene and (SAG0095_RS115480 or SAG0095_RS117600).
- ATP [cytosol] + H2O [cytosol] + L-methionine-R-sulfoxide [extracellular space] => ADP [cytosol] + H+ [cytosol] + L-methionine-R-sulfoxide [cytosol] + phosphate [cytosol]. L-methionine R-oxide transport via ABC system, encoded by unknown gene and (SAG0095_RS115475 or SAG0095_RS117585 or SAG0095_RS111035) and (SAG0095_RS115480 or SAG0095_RS117600).
- ATP [cytosol] + H2O [cytosol] + L-methionine [extracellular space] => ADP [cytosol] + H+ [cytosol] + L-methionine [cytosol] + phosphate [cytosol]. L-methionine transport via ABC system, encoded by 1105279.3.1191_25.peg or 1105279.3.1643_23.peg or 1105279.3.1662_23.peg or 1105279.3.739_28.peg or 1105279.3.741_26.peg or 1105279.3.916_23.peg.
- H+ [extracellular space] + Misonidazole Glucuronide [extracellular space] => H+ [cytosol] + Misonidazole Glucuronide [cytosol]. Glucuronate transport in via proton symport Misonidazole Glucuronide, no gene assigned.
- Misonidazole [cytosol] => Misonidazole [extracellular space]. beta-glucuronidase reaction product export Misonidazole, no gene assigned.
- Menaquinone 7 [extracellular space] => Menaquinone 7 [cytosol]. Menaquinone secretion (menaquinone 7), no gene assigned.
- D-Mannitol [extracellular space] + Phosphoenolpyruvate [cytosol] => D-Mannitol 1-phosphate [cytosol] + Pyruvate [cytosol]. mannitol transport via PEP:Pyr PTS, encoded by unknown genes and SAG0095_RS115260 and unknown gene.
- ATP [cytosol] + H2O [cytosol] + Mn2+ [extracellular space] => ADP [cytosol] + H+ [cytosol] + Mn2+ [cytosol] + phosphate [cytosol]. manganese transport via ABC system (EC 3.6.3.35), encoded by unknown gene and SAG0095_RS120410 and SAG0095_RS120420 and SAG0095_RS120415.
- H+ [extracellular space] + Mn2+ [extracellular space] => H+ [cytosol] + Mn2+ [cytosol]. manganese transport in via proton symport, encoded by SAG0095_RS115620.
- H+ [extracellular space] + Morphine 3-Glucuronide [extracellular space] => H+ [cytosol] + Morphine 3-Glucuronide [cytosol]. Glucuronate transport in via proton symport Morphine 3-Glucuronide, no gene assigned.
- H+ [extracellular space] + Morphine 6-Glucuronide [extracellular space] => H+ [cytosol] + Morphine 6-Glucuronide [cytosol]. Glucuronate transport in via proton symport Morphine 6-Glucuronide, no gene assigned.
- Morphine [cytosol] => Morphine [extracellular space]. beta-glucuronidase reaction product export Morphine, no gene assigned.
- H+ [extracellular space] + Metronidazole Beta-D-Glucuronide [extracellular space] => H+ [cytosol] + Metronidazole Beta-D-Glucuronide [cytosol]. Glucuronate transport in via proton symport Metronidazole Beta-D-Glucuronide, no gene assigned.
- Metronidazole [cytosol] => Metronidazole [extracellular space]. beta-glucuronidase reaction product export Metronidazole, no gene assigned.
- ATP [cytosol] + H2O [cytosol] + Nicotinate [extracellular space] => ADP [cytosol] + H+ [cytosol] + Nicotinate [cytosol] + phosphate [cytosol]. Nicotinic acid transport in via ABC transporter, encoded by 1105279.3.711.peg.
- H+ [extracellular space] + Sodium [cytosol] <=> H+ [cytosol] + Sodium [extracellular space]. Sodium Proton Antiporter (H:Na Is 1:1), encoded by (SAG0095_RS114710 or SAG0095_RS112555) or (unknown gene and (SAG0095_RS112555 or SAG0095_RS114710)).